One subsystem of Path2Models BMID000000141668, a genome-scale metabolic model of Cellulophaga algicola (strain DSM 14237 / IC166 / ACAM 630): 8 reactions and 8 genes.
The model assigns no subsystems; reactions are grouped by the KEGG pathway of their KEGG reaction, so a group may be only a fragment of its pathway. Arrows are two-way because the pipeline did not curate directions.

1. Chloroacetic acid halidohydrolase, EC 3.8.1.10, 3.8.1.2, 3.8.1.3, 3.8.1.9
   H(+) + glycolate + Cl(-) <=> chloroacetate + H2O  (intracellular)
   Genes: Celal_2572 or Celal_2698 or MetaCyc_GHJ1_2748_MONOMER or MetaCyc_GHJ1_2612_MONOMER
   KEGG R05287

2. Chloroacetaldehyde:NAD+ oxidoreductase, EC 1.2.1.-, 1.2.1.3
   2 H(+) + NADH(2-) + chloroacetate <=> chloroacetaldehyde + H2O + NAD(+)  (intracellular)
   Genes: Celal_1230 or Celal_3659
   KEGG R05286

3. trans-3-Chloro-2-propene-1-ol:NAD+ oxidoreductase, EC 1.1.1.1
   H(+) + NADH(2-) + trans-3-Chloroallyl aldehyde <=> 3-chloroprop-2-en-1-ol + NAD(+)  (intracellular)
   Genes: Celal_3017
   KEGG R05233

4. cis-3-chloro-2-propene-1-ol:NAD+ oxidoreductase, EC 1.1.1.1
   H(+) + NADH(2-) + cis-3-Chloroallyl aldehyde <=> cis-3-chloroprop-2-en-1-ol + NAD(+)  (intracellular)
   Genes: Celal_3017
   KEGG R05234

5. toluene dioxygenase, EC 1.14.12.11
   4 H(+) + 3 Cl(-) + glyoxylate + NAD(+) <=> H(+) + NADH(2-) + trichloroethene + H2O + dioxygen  (intracellular)
   Genes: Celal_3018
   KEGG R09151

6. toluene dioxygenase, EC 1.14.12.11
   5 H(+) + 2 formate + 3 Cl(-) + NAD(+) <=> H(+) + NADH(2-) + trichloroethene + 2 H2O + dioxygen  (intracellular)
   Genes: Celal_3018
   KEGG R09152

7. R05237, EC 1.2.1.3
   H2O + trans-3-Chloroallyl aldehyde <=> 2 H(+) + 3-chloroacrylate  (intracellular)
   Genes: Celal_1230 or Celal_3659
   KEGG R05237

8. R05238, EC 1.2.1.3
   H2O + cis-3-Chloroallyl aldehyde <=> 2 H(+) + cis-3-Chloroacrylic acid  (intracellular)
   Genes: Celal_1230 or Celal_3659
   KEGG R05238

Genes: Celal_2572, Celal_2698, MetaCyc_GHJ1_2748_MONOMER, MetaCyc_GHJ1_2612_MONOMER, Celal_3017, Celal_1230, Celal_3659, Celal_3018

Subsystem: Chloroalkane and chloroalkene degradation